lane122s000539_shovill (franciscozorrilla/soil_auxo): Butanoate metabolism
Organism: an organism or community that the file does not name
7 reactions and 4 genes.
The model file names no subsystems; reactions are grouped by the subsystem or pathway that their identifiers have in BiGG, VMH, KEGG or MetaCyc, so a group may be only a fragment of its pathway.

- R R 2 3 Butanediol + NAD+ <=> R Acetoin + H+ + NADH in the cytosol. R R  butanediol dehydrogenase (EC 1.1.1.4), encoded by contig00012_13. MetaNetX MNXR96327.
- R Acetoin + NAD+ => Diacetyl + H+ + NADH in the cytosol. Acetoin dehydrogenase (EC 1.1.1.303), encoded by contig00032_16. Rhea 22900, 22901; KEGG R02855; MetaNetX MNXR95419.
- Diacetyl + NADH + H+ => R Acetoin + NAD+ in the cytosol. ACTD_1, no gene assigned.
- R Acetoin + NADP+ => Diacetyl + H+ + NADPH in the cytosol. Acetoin dehydrogenase, encoded by contig00032_16. KEGG R02856; MetaNetX MNXR95421.
- ATP + Butyrate (n-C4:0) <=> ADP + Butanoyl phosphate in the cytosol. Butyrate kinase (EC 2.7.2.7), no gene assigned. MetaNetX MNXR96349.
- Butanoyl-CoA + Phosphate <=> Butanoyl phosphate + CoA in the cytosol. Phosphate butyryltransferase (EC 2.3.1.19), encoded by contig00002_55. Rhea 20892, 20893; KEGG R01174; MetaNetX MNXR102390.
- CO2 + H2O <=> H+ + Bicarbonate in the cytosol. HCO3 equilibration reaction (EC 4.2.1.1), encoded by contig00030_10 (can also be spontaneous). Rhea 10748, 10749; KEGG R00132, R10092; MetaNetX MNXR100482.

Genes: contig00032_16, contig00012_13, contig00030_10, contig00002_55